Sulfur metabolism in Megasphaera sp. ASD88 & An286 & AJH120 (metagenomic species pangenome msp_0700)
Subsystem of Gut microbiome atlas model msp_0700, a genome-scale metabolic model of Megasphaera sp. ASD88 & An286 & AJH120 (metagenomic species pangenome msp_0700). It holds 3 reactions.
The model file names no subsystems; reactions are grouped by the subsystem or pathway that their identifiers have in BiGG, VMH, KEGG or MetaCyc, so a group may be only a fragment of its pathway.

1. 3'-Phospho-5'-adenylyl sulfate 3'(2')-phosphohydrolase (rxn00360), EC 3.1.3.7
   H2O + 3-phosphoadenylylsulfate → Phosphate + H+ + APS  (cytosol)

2. Sulfur:oxygen oxidoreductase (rxn00565), EC 1.13.11.18
   H2O + O2 + S → H+ + Sulfite  (cytosol)

3. hydrogen-sulfide:NADP+ oxidoreductase (rxn00623), EC 1.8.1.2, 1.8.2.2
   3 NADPH + 4 H+ + Sulfite → 3 H2O + 3 NADP + H2S  (cytosol)